Lactobacillus sp. UBA5813 (Tjmoutinho/Lactobacillus): Porphyrin and chlorophyll metabolism
Organism: Lactobacillus sp. UBA5813
24 reactions and 1 gene.
The model file names no subsystems; reactions are grouped by the subsystem or pathway that their identifiers have in BiGG, VMH, KEGG or MetaCyc, so a group may be only a fragment of its pathway.

1. L-Glutamate:tRNA(Glu) ligase (AMP-forming) (rxn06937_c), EC 6.1.1.17, 6.1.1.24
   ATP + L-Glutamate + tRNA-Glu => PPi + AMP + H+ + L-Glutamyl-tRNA-Glu  (cytosol)
   Genes: 1946729_._3_._peg_._411

2. precorrin-6A reductase (rxn04050_c), EC 1.3.1.54
   NADP + Cobalt-precorrin 6B => NADPH + H+ + Cobalt-precorrin 6  (cytosol)

3. cobyrinate:L-glutamine amido-ligase (ADP-forming) (rxn06979_c), EC 6.3.5.11
   2 ADP + 2 Phosphate + 2 L-Glutamate + 2 H+ + Cob(II)yrinate diamide => 2 H2O + 2 ATP + 2 L-Glutamine + Cobyrinate  (cytosol)

4. precorrin-8X methylmutase (rxn04052_c), EC 5.4.1.2, 5.4.99.60
   Cobyrinate => 2 H+ + Cobalt-precorrin 8  (cytosol)

5. Fe(II):oxygen oxidoreductase (rxn00056_c), EC 1.16.3.1
   2 H2O + 4 fe3 => O2 + 4 H+ + 4 Fe2+  (cytosol)

6. S-Adenosyl-L-methionine:uroporphyrin-III C-methyltransferase (rxn02056_c), EC 4.99.1.4
   Sirohydrochlorin + Fe2+ => 2 H+ + Siroheme  (cytosol)

7. Nicotinate-nucleotide:dimethylbenzimidazole phospho-D-ribosyltransferase (rxn02897_c), EC 2.4.2.21
   Nicotinate ribonucleotide + Dimethylbenzimidazole => H+ + Niacin + alpha-Ribazole 5'-phosphate  (cytosol)

8. alpha-ribazole 5-phosphate phosphatase (rxn03150_c), EC 3.1.3.73
   H2O + alpha-Ribazole 5'-phosphate => Phosphate + alpha-Ribazole  (cytosol)

9. Adenosylcobalamin 5'-phosphate synthase (rxn03538_c), EC 2.7.8.26
   alpha-Ribazole + Adenosylcobinamide-GDP => H+ + GMP + Calomide  (cytosol)

10. protoheme ferro-lyase (protoporphyrin-forming) (rxn00224_c), EC 4.99.1.1
   Heme + 2 H+ => Protoporphyrin + Fe2+  (cytosol)

11. Protoporphyrinogen-IX:oxygen oxidoreductase (rxn02304_c), EC 1.3.3.4
   6 H2O + 2 Protoporphyrin => 3 O2 + 2 ProtoporphyrinogenIX  (cytosol)

12. Coproporphyrinogen:oxygen oxidoreductase(decarboxylating) (rxn02303_c), EC 1.3.3.3
   2 H2O + 2 CO2 + ProtoporphyrinogenIX => O2 + 2 H+ + CoproporphyrinogenIII  (cytosol)

13. Uroporphyrinogen-III carboxy-lyase (rxn02288_c), EC 4.1.1.37
   4 CO2 + CoproporphyrinogenIII => 4 H+ + UroporphyrinogenIII  (cytosol)

14. S-Adenosyl-L-methionine:uroporphyrin-III C-methyltransferase (rxn02287_c), EC 2.1.1.107
   2 S-Adenosyl-L-methionine + UroporphyrinogenIII => 2 S-Adenosyl-homocysteine + H+ + Precorrin 2  (cytosol)

15. cobalt-precorrin-4 methyltransferase (rxn04048_c), EC 2.1.1.133
   S-Adenosyl-homocysteine + H+ + Cobalt-precorrin 5 => S-Adenosyl-L-methionine + Cobalt-precorrin 4  (cytosol)

16. precorrin-3B C17-methyltransferase (rxn04047_c), EC 2.1.1.131
   S-Adenosyl-homocysteine + Cobalt-precorrin 4 => S-Adenosyl-L-methionine + Cobalt-precorrin 3  (cytosol)

17. S-Adenosyl-L-methionine:uroporphyrin-III C-methyltransferase (rxn02774_c), EC 1.3.1.76
   NAD + Precorrin 2 => NADH + 2 H+ + Sirohydrochlorin  (cytosol)

18. sirohydrochlorin cobalt-lyase (rxn04045_c), EC 4.99.1.3
   2 H+ + Cobalt-precorrin 2 => Co2+ + Sirohydrochlorin  (cytosol)

19. ATP:cobinamide Cobeta-adenosyltransferase (rxn05029_c), EC 2.5.1.17
   ATP + H+ + Cobinamide => Triphosphate + Adenosyl cobinamide  (cytosol)

20. ATP:cob(I)yrinic acid-a,c-diamide Cobeta-adenosyltransferase (rxn03535_c), EC 2.5.1.17
   Triphosphate + Adenosyl cobyrinate diamide => ATP + H+ + Cob(I)yrinate diamide  (cytosol)

21. adenosylcobinamide amidohydrolase (rxn03541_c), EC 3.5.1.90
   H2O + Adenosyl cobinamide => 1-Aminopropan-2-ol + Adenosylcobyric acid  (cytosol)

22. adenosylcobyric acid synthase (glutamine-hydrolysing) (rxn03540_c), EC 6.3.5.10
   4 ADP + 4 Phosphate + 4 L-Glutamate + 4 H+ + Adenosylcobyric acid => 4 H2O + 4 ATP + 4 L-Glutamine + Adenosyl cobyrinate diamide  (cytosol)

23. Adenosyl cobinamide kinase (rxn03536_c), EC 2.7.1.156
   ATP + Adenosyl cobinamide => ADP + H+ + Adenosyl cobinamide phosphate  (cytosol)

24. Adenosyl cobinamide phosphate guanyltransferase (rxn03537_c), EC 2.7.7.62
   GTP + Adenosyl cobinamide phosphate => PPi + H+ + Adenosylcobinamide-GDP  (cytosol)